De Novo Triacylglycerol Biosynthesis TG(8:0/16:0/18:0) (SMP0108474, PW109516)

Organism: Bos taurus
Category: Metabolic

Reactions
1. NADH + Dihydroxyacetone phosphate + Hydrogen Ion => NAD + Glycerol 3-phosphate; catalysed by Glycerol-3-phosphate dehydrogenase [NAD(+)], cytoplasmic (GPD1)
2. Octanoyl-CoA + Glycerol 3-phosphate => Coenzyme A + LPA(8:0/0:0); catalysed by Dihydroxyacetone phosphate acyltransferase (GNPAT)
3. Transport: LPA(8:0/0:0) [Mitochondrial Outer Membrane] => LPA(8:0/0:0) [Endoplasmic Reticulum Membrane]
4. LPA(8:0/0:0) + Palmityl-CoA => Coenzyme A + PA(8:0/16:0); catalysed by 1-acyl-sn-glycerol-3-phosphate acyltransferase alpha (AGPAT1)
5. Water + PA(8:0/16:0) => DG(8:0/16:0/0:0) + Phosphate; catalysed by Lipin 1 (LPIN1)
6. Stearoyl-CoA + DG(8:0/16:0/0:0) => TG(8:0/16:0/18:0) + Coenzyme A; catalysed by Diacylglycerol O-acyltransferase 1 (DGAT1)

Linked pathways
Glycolysis via Dihydroxyacetone phosphate

Proteins
Glycerol-3-phosphate dehydrogenase [NAD(+)], cytoplasmic (GPD1, Q5EA88); Dihydroxyacetone phosphate acyltransferase (GNPAT, A4IF87); Lipin 1 (LPIN1, E1BPE8); Diacylglycerol O-acyltransferase 1 (DGAT1, Q8MK44); 1-acyl-sn-glycerol-3-phosphate acyltransferase alpha (AGPAT1, Q95JH2)

Metabolites
Coenzyme A; DG(8:0/16:0/0:0); Dihydroxyacetone phosphate; Glycerol 3-phosphate; Hydrogen Ion; LPA(8:0/0:0); NAD; NADH; Octanoyl-CoA; PA(8:0/16:0); Palmityl-CoA; Phosphate; Stearoyl-CoA; TG(8:0/16:0/18:0); Water

Description
A triglyceride (TG, triacylglycerol, TAG, or triacylglyceride) is an ester derived from glycerol and three fatty acids. Triglycerides are the main constituents of body fat in humans and other animals, as well as vegetable fat. They are also present in the blood to enable the bidirectional transference of adipose fat and blood glucose from the liver, and are a major component of human skin oils (Wikipedia). De novo biosynthesis of triglycerides is also known as the phosphatidic acid pathway, and it is mainly associated with the liver and adipose tissue. All membrane-localized enzymes are coloured dark green in the image. First, dihydroxyacetone phosphate (or glycerone phosphate) from glycolysis is used by the cytosolic enzyme glycerol-3-phosphate dehydrogenase [NAD(+)] to synthesize sn-glycerol 3-phosphate. Second, the mitochondrial outer membrane enzyme glycerol-3-phosphate acyltransferase esterifies an acyl-group to the sn-1 position of sn-glycerol 3-phosphate to form 1-acyl-sn-glycerol 3-phosphate (lysophosphatidic acid or LPA). The next three steps are localized to the endoplasmic reticulum membrane. The enzyme 1-acyl-sn-glycerol-3-phosphate acyltransferase converts LPA into phosphatidic acid (1,2-diacyl-sn-glycerol 3-phosphate) by esterifying an acyl-group to the sn-2 position of the glycerol backbone. Next, magnesium-dependent phosphatidate phosphatase catalyzes the conversion of phosphatidic acid into diacylglycerol. Last, the enzyme diacylglycerol O-acyltransferase synthesizes triacylglycerol from diacylglycerol and a fatty acyl-CoA.